A KEGG organism pathway
Organism: Achromobacter sp. E1 (Prokaryotes > Bacteria > Betaproteobacteria > Achromobacter)
Genes are placed on KEGG's reference pathway by orthology. The organism may not use every step.
Only part of this genome's gene assignments is listed here. (part 4 of 5)

Further reactions
5-Amino-6-(1-D-ribitylamino)uracil + L-3,4-Dihydroxybutan-2-one 4-phosphate <=> 6,7-Dimethyl-8-(D-ribityl)lumazine. 5-Amino-6-(1-D-ribitylamino)uracil + L-3,4-Dihydroxybutan-2-one 4-phosphate <=> 6,7-Dimethyl-8-(D-ribityl)lumazine + 2 H2O + Orthophosphate (R04457, EC 2.5.1.78). Catalysed by 6,7-dimethyl-8-ribityllumazine synthase: ribH (V6V88_23335).
Demethylmenaquinol <=> Menaquinol. Demethylmenaquinol + S-Adenosyl-L-methionine <=> Menaquinol + S-Adenosyl-L-homocysteine (R09736, EC 2.1.1.163). Catalysed by demethylmenaquinone methyltransferase / 2-methoxy-6-polyprenyl-1,4-benzoquinol methylase: ubiE.
L-Homoserine <=> O-Phospho-L-homoserine. ATP + L-Homoserine <=> ADP + O-Phospho-L-homoserine (R01771, EC 2.7.1.39). Catalysed by homoserine kinase type II: V6V88_08960.
L-Cystathionine <=> L-Homocysteine. L-Cystathionine + H2O <=> L-Homocysteine + Ammonia + Pyruvate (R01286, EC 4.4.1.13). Catalysed by cysteine-S-conjugate beta-lyase: metC (V6V88_00535), metC (V6V88_27425).
L-Homocysteine <=> L-Methionine. 5-Methyltetrahydrofolate + L-Homocysteine <=> Tetrahydrofolate + L-Methionine (R00946, EC 2.1.1.13). Catalysed by 5-methyltetrahydrofolate--homocysteine methyltransferase: metH (V6V88_02265).
Phenylacetic acid <=> Phenylacetyl-CoA. ATP + Phenylacetic acid + CoA <=> AMP + Diphosphate + Phenylacetyl-CoA (R02539, EC 6.2.1.30). Catalysed by phenylacetate-CoA ligase: paaK (V6V88_07315).
Phenylacetyl-CoA <=> 2-(1,2-Epoxy-1,2-dihydrophenyl)acetyl-CoA. Phenylacetyl-CoA + Oxygen + NADPH + H+ <=> 2-(1,2-Epoxy-1,2-dihydrophenyl)acetyl-CoA + H2O + NADP+ (R09838, EC 1.14.13.149). Catalysed by ring-1,2-phenylacetyl-CoA epoxidase subunit PaaA: paaA (V6V88_07275); ring-1,2-phenylacetyl-CoA epoxidase subunit PaaB: paaB (V6V88_07280); ring-1,2-phenylacetyl-CoA epoxidase subunit PaaC: paaC (V6V88_07285); ring-1,2-phenylacetyl-CoA epoxidase subunit PaaD: paaD (V6V88_07290); ring-1,2-phenylacetyl-CoA epoxidase subunit PaaE: paaE (V6V88_07295).
2-(1,2-Epoxy-1,2-dihydrophenyl)acetyl-CoA <=> 2-Oxepin-2(3H)-ylideneacetyl-CoA (R09837, EC 5.3.3.18). Catalysed by 2-(1,2-epoxy-1,2-dihydrophenyl)acetyl-CoA isomerase: paaG (V6V88_04325), paaG (V6V88_07305).
3-Oxo-5,6-dehydrosuberyl-CoA <=> 5-Carboxy-2-pentenoyl-CoA. 3-Oxo-5,6-dehydrosuberyl-CoA + CoA <=> 5-Carboxy-2-pentenoyl-CoA + Acetyl-CoA (R09839, EC 2.3.1.223). Catalysed by 2-(1,2-epoxy-1,2-dihydrophenyl)acetyl-CoA isomerase: paaG.
5-Carboxy-2-pentenoyl-CoA <=> (3S)-3-Hydroxyadipyl-CoA. 5-Carboxy-2-pentenoyl-CoA + H2O <=> (3S)-3-Hydroxyadipyl-CoA (R06942, EC 4.2.1.17). Catalysed by 3-hydroxyacyl-CoA dehydrogenase / enoyl-CoA hydratase / 3-hydroxybutyryl-CoA epimerase: V6V88_18365.
(3S)-3-Hydroxyadipyl-CoA <=> 3-Oxoadipyl-CoA. (3S)-3-Hydroxyadipyl-CoA + NAD+ <=> 3-Oxoadipyl-CoA + NADH + H+ (R06941, EC 1.1.1.35). Catalysed by 3-hydroxyacyl-CoA dehydrogenase / enoyl-CoA hydratase / 3-hydroxybutyryl-CoA epimerase: V6V88_18365.
3-Oxoadipyl-CoA <=> Succinyl-CoA. Succinyl-CoA + Acetyl-CoA <=> CoA + 3-Oxoadipyl-CoA (R00829, EC 2.3.1.16). Catalysed by acetyl-CoA acyltransferase: V6V88_15210.
Coproporphyrin III <=> Fe-coproporphyrin III. Fe-coproporphyrin III + 2 H+ <=> Coproporphyrin III + Fe2+ (R11329, EC 4.99.1.9). Catalysed by protoporphyrin/coproporphyrin ferrochelatase: hemH.
L-Leucine <=> 4-Methyl-2-oxopentanoate. L-Leucine + 2-Oxoglutarate <=> 4-Methyl-2-oxopentanoate + L-Glutamate (R01090, EC 2.6.1.42). Catalysed by branched-chain amino acid aminotransferase: V6V88_04850.
D-Mannose 6-phosphate <=> D-Mannose 1-phosphate (R01818, EC 5.4.2.8). Catalysed by phosphomannomutase / phosphoglucomutase: V6V88_23600.
N-Acetyl-L-citrulline <=> L-Citrulline. N-Acetyl-L-citrulline + H2O <=> Acetate + L-Citrulline (R09107, EC 3.5.1.16). Catalysed by acetylornithine deacetylase: argE.
Indoleglycerol phosphate <=> Indole. Indoleglycerol phosphate <=> Indole + D-Glyceraldehyde 3-phosphate (R02340, EC 4.2.1.20). Catalysed by tryptophan synthase alpha chain: trpA.
Acetyl phosphate <=> Acetyl-CoA. Acetyl-CoA + Orthophosphate <=> CoA + Acetyl phosphate (R00230, EC 2.3.1.8). Catalysed by phosphate acetyltransferase: V6V88_11815.
L-Gulonate <=> L-Gulono-1,4-lactone. L-Gulono-1,4-lactone + H2O <=> L-Gulonate (R02933, EC 3.1.1.17). Catalysed by gluconolactonase: V6V88_13780.
5,10-Methylenetetrahydrofolate <=> 5-Methyltetrahydrofolate. 5-Methyltetrahydrofolate + NAD+ <=> 5,10-Methylenetetrahydrofolate + NADH + H+ (R07168, EC 1.5.1.54). Catalysed by methylenetetrahydrofolate reductase (NADH): metF (V6V88_26395).
D-Galactonate <=> 2-Dehydro-3-deoxy-D-galactonate. D-Galactonate <=> 2-Dehydro-3-deoxy-D-galactonate + H2O (R03033, EC 4.2.1.6). Catalysed by galactonate dehydratase: dgoD (V6V88_24590).
Thiamin monophosphate <=> Thiamine. Thiamin monophosphate + H2O <=> Thiamine + Orthophosphate (R02135, EC 3.1.3.100). Catalysed by ribosome biogenesis GTPase / thiamine phosphate phosphatase: rsgA (V6V88_07250).
2-trans,6-trans-Farnesal <=> Farnesoic acid. 2-trans,6-trans-Farnesal + NAD+ + H2O <=> Farnesoic acid + NADH + H+ (R08146, EC 1.2.1.3). Catalysed by aldehyde dehydrogenase (NAD+): V6V88_24065.
5,6-Dihydrouracil <=> 3-Ureidopropionate. 5,6-Dihydrouracil + H2O <=> 3-Ureidopropionate (R02269, EC 3.5.2.2). Catalysed by dihydropyrimidinase: hydA (V6V88_08340).
(R)-5,6-Dihydrothymine <=> (R)-3-Ureidoisobutyrate. (R)-5,6-Dihydrothymine + H2O <=> (R)-3-Ureidoisobutyrate (R03055, EC 3.5.2.2). Catalysed by dihydropyrimidinase: hydA.
L-Glutamine <=> Carbamoyl phosphate. 2 ATP + L-Glutamine + HCO3- + H2O <=> 2 ADP + Orthophosphate + L-Glutamate + Carbamoyl phosphate (R00575, EC 6.3.5.5). Catalysed by carbamoyl-phosphate synthase large subunit: carB (V6V88_20540); carbamoyl-phosphate synthase small subunit: carA (V6V88_20545).
N-Carbamoyl-L-aspartate <=> (S)-Dihydroorotate. (S)-Dihydroorotate + H2O <=> N-Carbamoyl-L-aspartate (R01993, EC 3.5.2.3). Catalysed by dihydroorotase: V6V88_02585.
Orotate + 5-Phospho-alpha-D-ribose 1-diphosphate <=> Orotidine 5'-phosphate. Orotidine 5'-phosphate + Diphosphate <=> Orotate + 5-Phospho-alpha-D-ribose 1-diphosphate (R01870, EC 2.4.2.10). Catalysed by orotate phosphoribosyltransferase: pyrE (V6V88_26125).
Orotidine 5'-phosphate <=> UMP. Orotidine 5'-phosphate <=> UMP + CO2 (R00965, EC 4.1.1.23). Catalysed by orotidine-5'-phosphate decarboxylase: pyrF (V6V88_23310).
Isocitrate <=> Glyoxylate. Isocitrate <=> Succinate + Glyoxylate (R00479, EC 4.1.3.1). Catalysed by isocitrate/methylisocitrate lyase: aceA.
Dethiobiotin <=> Biotin. Dethiobiotin + Sulfur donor + 2 S-Adenosyl-L-methionine + 2 e- + 2 H+ <=> Biotin + 2 L-Methionine + 2 5'-Deoxyadenosine (R01078, EC 2.8.1.6). Catalysed by biotin synthase: bioB (V6V88_21220).
(S)-Allantoin <=> Allantoate. (S)-Allantoin + H2O <=> Allantoate (R02425, EC 3.5.2.5). Catalysed by allantoinase: puuE (V6V88_06770).
L-Threonine <=> 2-Oxobutanoate. L-Threonine <=> 2-Oxobutanoate + Ammonia (R00996, EC 4.3.1.19). Catalysed by threonine dehydratase: V6V88_05380.
7,8-Dihydroneopterin 3'-triphosphate <=> 6-Pyruvoyltetrahydropterin. 7,8-Dihydroneopterin 3'-triphosphate <=> 6-Pyruvoyltetrahydropterin + Triphosphate (R04286, EC 4.2.3.12). Catalysed by 6-pyruvoyltetrahydropterin/6-carboxytetrahydropterin synthase: queD.
L-Serine <=> O-Acetyl-L-serine. L-Serine + Acetyl-CoA <=> O-Acetyl-L-serine + CoA (R00586, EC 2.3.1.30). Catalysed by serine O-acetyltransferase: epsC (V6V88_18220).
dTMP <=> dTDP. ATP + dTMP <=> ADP + dTDP (R02094, EC 2.7.4.9). Catalysed by dTMP kinase: tmk (V6V88_11665).
dTDP <=> dTTP. ATP + dTDP <=> ADP + dTTP (R02093, EC 2.7.4.6). Catalysed by nucleoside-diphosphate kinase: ndk.
D-Mannonate <=> 2-Dehydro-3-deoxy-D-gluconate. D-Mannonate <=> 2-Dehydro-3-deoxy-D-gluconate + H2O (R05606, EC 4.2.1.8). Catalysed by mannonate dehydratase: manD (V6V88_02285).
Propanoyl-CoA <=> Propenoyl-CoA. Electron-transferring flavoprotein + Propanoyl-CoA <=> Reduced electron-transferring flavoprotein + Propenoyl-CoA (R04432, EC 1.3.8.1). Catalysed by butyryl-CoA dehydrogenase: V6V88_12570.
Acetoacetate <=> (R)-3-Hydroxybutanoate. (R)-3-Hydroxybutanoate + NAD+ <=> Acetoacetate + NADH + H+ (R01361, EC 1.1.1.30). Catalysed by 3-hydroxybutyrate dehydrogenase: V6V88_05325.
L-Serine <=> Pyruvate. L-Serine <=> Pyruvate + Ammonia (R00220, EC 4.3.1.19). Catalysed by threonine dehydratase: V6V88_05380.
3-Aminopropanal <=> beta-Alanine. 3-Aminopropanal + NAD+ + H2O <=> beta-Alanine + NADH + H+ (R00904, EC 1.2.1.3). Catalysed by aldehyde dehydrogenase (NAD+): V6V88_24065.
L-Histidine <=> Hercynine. L-Histidine + 3 S-Adenosyl-L-methionine + H+ <=> Hercynine + 3 S-Adenosyl-L-homocysteine (R01169, EC 2.1.1.44). Catalysed by L-histidine Nalpha-methyltransferase: egtD (V6V88_08045).
GDP-mannose <=> GDP-4-dehydro-6-deoxy-D-mannose. GDP-mannose <=> GDP-4-dehydro-6-deoxy-D-mannose + H2O (R00888, EC 4.2.1.47). Catalysed by GDPmannose 4,6-dehydratase: gmd (V6V88_18270).
N4-Acetylaminobutanal <=> 4-Acetamidobutanoate. N4-Acetylaminobutanal + NAD+ + H2O <=> 4-Acetamidobutanoate + NADH + H+ (R05050, EC 1.2.1.3). Catalysed by aldehyde dehydrogenase (NAD+): V6V88_24065.
L-Glutamate <=> L-Glutamyl 5-phosphate. ATP + L-Glutamate <=> ADP + L-Glutamyl 5-phosphate (R00239, EC 2.7.2.11). Catalysed by glutamate 5-kinase: proB (V6V88_25645).
Sulfate <=> Adenylyl sulfate. ATP + Sulfate <=> Diphosphate + Adenylyl sulfate (R00529, EC 2.7.7.4). Catalysed by sulfate adenylyltransferase subunit 2: cysD (V6V88_07215).
3'-Phosphoadenylyl sulfate <=> Sulfite. Thioredoxin + 3'-Phosphoadenylyl sulfate <=> Thioredoxin disulfide + Sulfite + Adenosine 3',5'-bisphosphate (R02021, EC 1.8.4.8). Catalysed by phosphoadenosine phosphosulfate reductase: V6V88_07210.
UDP-2-acetamido-2,6-dideoxy-beta-L-talose <=> UDP-N-acetyl-beta-L-fucosamine (R10676, EC 5.1.3.28). Catalysed by UDP-N-acetyl-L-fucosamine synthase: wecB (V6V88_26695).
2,5-Dioxopentanoate <=> 2-Oxoglutarate. 2,5-Dioxopentanoate + NADP+ + H2O <=> 2-Oxoglutarate + NADPH + H+ (R00264, EC 1.2.1.3). Catalysed by aldehyde dehydrogenase (NAD+): V6V88_24065.
D-glycero-alpha-D-manno-Heptose 1,7-bisphosphate <=> D-glycero-alpha-D-manno-Heptose 1-phosphate. D-glycero-alpha-D-manno-Heptose 1,7-bisphosphate + H2O <=> D-glycero-alpha-D-manno-Heptose 1-phosphate + Orthophosphate (R09771, EC 3.1.3.83). Catalysed by D-glycero-D-manno-heptose 1,7-bisphosphate phosphatase: V6V88_19115.
3-(Methylthio)propanoyl-CoA <=> 3-(Methylthio)acryloyl-CoA. 3-(Methylthio)propanoyl-CoA + Acceptor <=> 3-(Methylthio)acryloyl-CoA + Reduced acceptor (R11130, EC 1.3.99.41). Catalysed by 3-(methylsulfanyl)propanoyl-CoA dehydrogenase: V6V88_10035.
N-Acetylmuramic acid alpha-1-phosphate <=> UDP-N-acetylmuramate. N-Acetylmuramic acid alpha-1-phosphate + UTP <=> UDP-N-acetylmuramate + Diphosphate (R11025, EC 2.7.7.99). Catalysed by N-acetyl-alpha-D-muramate 1-phosphate uridylyltransferase: murU (V6V88_04140).
4-Aminobutanoate <=> Succinate semialdehyde. 4-Aminobutanoate + 2-Oxoglutarate <=> Succinate semialdehyde + L-Glutamate (R01648, EC 2.6.1.19). Catalysed by 4-aminobutyrate aminotransferase / (S)-3-amino-2-methylpropionate transaminase / 5-aminovalerate transaminase: gabT.
L-Arogenate <=> L-Phenylalanine. L-Arogenate <=> L-Phenylalanine + H2O + CO2 (R00691, EC 4.2.1.51). Catalysed by chorismate mutase / prephenate dehydratase: pheA.
L-Glutamate 5-semialdehyde <=> L-Glutamate. L-Glutamate 5-semialdehyde + NADP+ + H2O <=> L-Glutamate + NADPH + H+ (R13148, EC 1.2.1.88). Catalysed by RHH-type transcriptional regulator, proline utilization regulon repressor / proline dehydrogenase / delta 1-pyrroline-5-carboxylate dehydrogenase: putA.
UDP-glucuronate <=> UDP-D-xylose. UDP-glucuronate <=> UDP-D-xylose + CO2 (R01384, EC 4.1.1.35). Catalysed by UDP-glucuronate decarboxylase: V6V88_19085.
Starch <=> D-Glucose 1-phosphate. Starch + Orthophosphate <=> Amylose + D-Glucose 1-phosphate (R02111, EC 2.4.1.1). Catalysed by 4-alpha-glucanotransferase: malQ (V6V88_13480).
D-Glucose 1-phosphate <=> D-Glucose 6-phosphate (R08639, EC 5.4.2.2). Catalysed by phosphomannomutase / phosphoglucomutase: V6V88_23600.
UDP-N-acetyl-alpha-D-glucosamine <=> UDP-N-acetyl-D-mannosamine (R00420, EC 5.1.3.14). Catalysed by UDP-N-acetylglucosamine 2-epimerase (non-hydrolysing): wecB (V6V88_07025).
Hexadecanoic acid <=> Palmitoyl-CoA. ATP + Hexadecanoic acid + CoA <=> AMP + Palmitoyl-CoA + Diphosphate (R01280, EC 6.2.1.3). Catalysed by long-chain-fatty-acid---CoA ligase: V6V88_15995.
Ubiquinone + NADH + H+ => Ubiquinol + NAD+. Ubiquinone + NADH + H+ + 4 H+ <=> Ubiquinol + NAD+ + 4 H+ (R11945, EC 7.1.1.2). Catalysed by NADH-quinone oxidoreductase subunit D: V6V88_05905; NADH-quinone oxidoreductase subunit E: nuoE (V6V88_05910); NADH-quinone oxidoreductase subunit F: nuoF (V6V88_05915); NADH-quinone oxidoreductase subunit G: nuoG (V6V88_05920); NADH-quinone oxidoreductase subunit H: nuoH (V6V88_05925); NADH-quinone oxidoreductase subunit I: nuoI (V6V88_05930); NADH-quinone oxidoreductase subunit K: nuoK (V6V88_05940); NADH-quinone oxidoreductase subunit L: nuoL (V6V88_05945); NADH-quinone oxidoreductase subunit N: nuoN (V6V88_05955).
2-Oxoadipate <=> Glutaryl-CoA. 2-Oxoadipate + CoA + NAD+ <=> Glutaryl-CoA + CO2 + NADH + H+ (R01933, EC 1.2.1.-). Catalysed by 2-oxoglutarate dehydrogenase E2 component (dihydrolipoamide succinyltransferase): odhB (V6V88_06795).
Malonyl-[acyl-carrier protein] + Hexadecanoyl-[acp] <=> 3-Oxostearoyl-[acp]. Hexadecanoyl-[acp] + Malonyl-[acyl-carrier protein] <=> 3-Oxostearoyl-[acp] + Acyl-carrier protein + CO2 (R07762, EC 2.3.1.179, 2.3.1.41). Catalysed by 3-oxoacyl-[acyl-carrier-protein] synthase I: V6V88_09895; 3-oxoacyl-[acyl-carrier-protein] synthase II: fabF.
3-Oxostearoyl-[acp] <=> (3R)-3-Hydroxyoctadecanoyl-[acyl-carrier protein]. 3-Oxostearoyl-[acp] + NADPH + H+ <=> (3R)-3-Hydroxyoctadecanoyl-[acyl-carrier protein] + NADP+ (R07763, EC 1.1.1.100). Catalysed by 3-oxoacyl-[acyl-carrier protein] reductase: V6V88_24315.
(3R)-3-Hydroxyoctadecanoyl-[acyl-carrier protein] <=> (2E)-Octadecenoyl-[acp]. (3R)-3-Hydroxyoctadecanoyl-[acyl-carrier protein] <=> (2E)-Octadecenoyl-[acp] + H2O (R07764, EC 2.3.1.-, 4.2.1.-). Catalysed by 3-hydroxyacyl-[acyl-carrier-protein] dehydratase: fabZ.
(2E)-Octadecenoyl-[acp] <=> Octadecanoyl-[acyl-carrier protein]. (2E)-Octadecenoyl-[acp] + NADH + H+ <=> Octadecanoyl-[acyl-carrier protein] + NAD+ (R07765, EC 1.3.1.9). Catalysed by enoyl-[acyl-carrier protein] reductase I: fabI.
Octanoic acid <=> [Lipoyl-carrier protein E2]-N6-octanoyl-L-lysine. ATP + Octanoic acid + Lipoyl-carrier protein E2 <=> [Lipoyl-carrier protein E2]-N6-octanoyl-L-lysine + AMP + Diphosphate (R12429, EC 6.3.1.20). Catalysed by lipoate---protein ligase: V6V88_11720.
Retinol <=> Retinal. Retinol + NAD+ <=> Retinal + NADH + H+ (R02124, EC 1.1.1.1). Catalysed by alcohol dehydrogenase, propanol-preferring: V6V88_13845.
CoA <=> Acyl-carrier protein. CoA + Apo-[acyl-carrier protein] <=> Adenosine 3',5'-bisphosphate + Acyl-carrier protein (R01625, EC 2.7.8.7). Catalysed by holo-[acyl-carrier protein] synthase: acpS (V6V88_17775).
(S)-3-Hydroxybutanoyl-CoA <=> (R)-3-Hydroxybutanoyl-CoA (R03276, EC 5.1.2.3). Catalysed by 3-hydroxyacyl-CoA dehydrogenase / enoyl-CoA hydratase / 3-hydroxybutyryl-CoA epimerase: V6V88_18365.
Poly-beta-hydroxybutyrate <=> (R)-3-((R)-3-Hydroxybutanoyloxy)butanoate. Poly-beta-hydroxybutyrate + H2O <=> Poly[(R)-3-hydroxybutanoate]x + (R)-3-((R)-3-Hydroxybutanoyloxy)butanoate (R05118, EC 3.1.1.75). Catalysed by poly(3-hydroxybutyrate) depolymerase: phaZ (V6V88_06150).
Crotonoyl-CoA <=> Butanoyl-CoA. Butanoyl-CoA + NAD+ <=> Crotonoyl-CoA + NADH + H+ (R01171, EC 1.3.1.44). Catalysed by enoyl-[acyl-carrier protein] reductase / trans-2-enoyl-CoA reductase (NAD+): fabV.
3-Oxopropanoate <=> beta-Alanine. beta-Alanine + 2-Oxoglutarate <=> 3-Oxopropanoate + L-Glutamate (R00908, EC 2.6.1.19). Catalysed by 4-aminobutyrate aminotransferase / (S)-3-amino-2-methylpropionate transaminase / 5-aminovalerate transaminase: gabT.
Propanoyl-CoA <=> Propanoyl phosphate. Propanoyl-CoA + Orthophosphate <=> Propanoyl phosphate + CoA (R00921, EC 2.3.1.8). Catalysed by phosphate acetyltransferase: V6V88_11815.
Propanoyl-CoA <=> 2-Methylacetoacetyl-CoA. Propanoyl-CoA + Acetyl-CoA <=> CoA + 2-Methylacetoacetyl-CoA (R00927, EC 2.3.1.16). Catalysed by acetyl-CoA acyltransferase: V6V88_15210.
2,5-Dichloro-4-oxohex-2-enedioate <=> 2,5-Dichloro-carboxymethylenebut-2-en-4-olide. 2,5-Dichloro-carboxymethylenebut-2-en-4-olide + H2O <=> 2,5-Dichloro-4-oxohex-2-enedioate (R06835, EC 3.1.1.45). Catalysed by carboxymethylenebutenolidase: V6V88_02515, V6V88_21245.
L-Glutamate <=> L-Glutamine. L-Glutamine + H2O <=> L-Glutamate + Ammonia (R00256, EC 6.3.5.5). Catalysed by carbamoyl-phosphate synthase large subunit: carB; carbamoyl-phosphate synthase small subunit: carA.
L-Glutamate <=> D-Glutamate (R00260, EC 5.1.1.3). Catalysed by glutamate racemase: murI (V6V88_21390).
L-Glutamate <=> (S)-1-Pyrroline-5-carboxylate. (S)-1-Pyrroline-5-carboxylate + NAD+ + 2 H2O <=> L-Glutamate + NADH + H+ (R00707, EC 1.2.1.88). Catalysed by RHH-type transcriptional regulator, proline utilization regulon repressor / proline dehydrogenase / delta 1-pyrroline-5-carboxylate dehydrogenase: putA.
2-Hydroxy-3-oxopropanoate <=> 2-Dehydro-3-deoxy-D-glucarate. 2-Hydroxy-3-oxopropanoate + Pyruvate <=> 2-Dehydro-3-deoxy-D-glucarate (R03277, EC 4.1.2.20). Catalysed by 2-dehydro-3-deoxyglucarate aldolase: garL (V6V88_16660).
L-erythro-4-Hydroxyglutamate <=> L-1-Pyrroline-3-hydroxy-5-carboxylate. L-1-Pyrroline-3-hydroxy-5-carboxylate + NAD+ + 2 H2O <=> L-erythro-4-Hydroxyglutamate + NADH + H+ (R04444, EC 1.2.1.88). Catalysed by RHH-type transcriptional regulator, proline utilization regulon repressor / proline dehydrogenase / delta 1-pyrroline-5-carboxylate dehydrogenase: putA.
L-erythro-4-Hydroxyglutamate <=> L-1-Pyrroline-3-hydroxy-5-carboxylate. L-1-Pyrroline-3-hydroxy-5-carboxylate + NADP+ + 2 H2O <=> L-erythro-4-Hydroxyglutamate + NADPH + H+ (R04445, EC 1.2.1.88). Catalysed by RHH-type transcriptional regulator, proline utilization regulon repressor / proline dehydrogenase / delta 1-pyrroline-5-carboxylate dehydrogenase: putA.
L-erythro-4-Hydroxyglutamate <=> L-4-Hydroxyglutamate semialdehyde. L-erythro-4-Hydroxyglutamate + NADH + H+ <=> L-4-Hydroxyglutamate semialdehyde + NAD+ + H2O (R05051, EC 1.2.1.88). Catalysed by RHH-type transcriptional regulator, proline utilization regulon repressor / proline dehydrogenase / delta 1-pyrroline-5-carboxylate dehydrogenase: putA.
Glyoxylate <=> Glycolate. Glycolate + Acceptor <=> Glyoxylate + Reduced acceptor (R00476, EC 1.1.99.14). Catalysed by glycolate dehydrogenase FAD-binding subunit: glcE; glycolate dehydrogenase iron-sulfur subunit: glcF.
Pyridoxine <=> Pyridoxine phosphate. ATP + Pyridoxine <=> ADP + Pyridoxine phosphate (R01909, EC 2.7.1.35). Catalysed by pyridoxine kinase: pdxK (V6V88_19525).
Acetaldehyde <=> Acetate. Acetaldehyde + NAD+ + H2O <=> Acetate + NADH + H+ (R00710, EC 1.2.1.3). Catalysed by aldehyde dehydrogenase (NAD+): V6V88_24065.
Acetaldehyde <=> Acetate. Acetaldehyde + NADP+ + H2O <=> Acetate + NADPH + H+ (R00711, EC 1.2.1.-). Catalysed by aldehyde dehydrogenase: adh (V6V88_01690).
Acetaldehyde <=> Phosphonoacetaldehyde. Phosphonoacetaldehyde + H2O <=> Acetaldehyde + Orthophosphate (R00747, EC 3.11.1.1). Catalysed by phosphonoacetaldehyde hydrolase: phnX (V6V88_07525).
Pyruvate <=> Acetyl-CoA. Pyruvate + CoA + NAD+ <=> Acetyl-CoA + CO2 + NADH + H+ (R00209, EC 1.2.1.104). Catalysed by pyruvate dehydrogenase E1 component: mdeB (V6V88_06750), aceE (V6V88_11010); pyruvate dehydrogenase E2 component (dihydrolipoyllysine-residue acetyltransferase): V6V88_25190.
Pyruvate <=> L-Cysteine. L-Cysteine + H2O <=> Hydrogen sulfide + Pyruvate + Ammonia (R00782, EC 4.4.1.13). Catalysed by cysteine-S-conjugate beta-lyase: metC.
L-Cystine <=> Thiocysteine. L-Cystine + H2O <=> Pyruvate + Ammonia + Thiocysteine (R02408, EC 4.4.1.13). Catalysed by cysteine-S-conjugate beta-lyase: metC.
D-Alanine <=> O-D-Alanyl-poly(ribitol phosphate). ATP + D-Alanine + Poly(ribitol phosphate) <=> AMP + Diphosphate + O-D-Alanyl-poly(ribitol phosphate) (R02718, EC 6.1.1.13). Catalysed by D-alanine--poly(phosphoribitol) ligase subunit 2: V6V88_06990.
Pyruvate <=> Mercaptopyruvate. Mercaptopyruvate + Thioredoxin <=> Hydrogen sulfide + Pyruvate + Thioredoxin disulfide (R03105, EC 2.8.1.2). Catalysed by thiosulfate/3-mercaptopyruvate sulfurtransferase: V6V88_07500.
3-Sulfino-L-alanine <=> Sulfur dioxide. 3-Sulfino-L-alanine <=> L-Alanine + Sulfur dioxide (R00863, EC 4.1.1.12). Catalysed by aspartate 4-decarboxylase: V6V88_07175.
Sulfoacetaldehyde <=> Acetyl phosphate. Sulfoacetaldehyde + Orthophosphate <=> Acetyl phosphate + Sulfite (R05651, EC 2.3.3.15). Catalysed by sulfoacetaldehyde acetyltransferase: xsc (V6V88_11810).
Phosphoenolpyruvate <=> Pyruvate. Nucleoside triphosphate + Pyruvate <=> NDP + Phosphoenolpyruvate (R02320, EC 2.7.1.40). Catalysed by pyruvate kinase: pyk.
2-Oxoglutarate <=> Succinyl-CoA. 2-Oxoglutarate + CoA + NAD+ <=> Succinyl-CoA + CO2 + NADH + H+ (R08549, EC 1.2.1.105). Catalysed by 2-oxoglutarate dehydrogenase E2 component (dihydrolipoamide succinyltransferase): odhB.
(3S)-Citramalyl-CoA <=> (S)-2-Methylmalate. Succinyl-CoA + (S)-2-Methylmalate <=> Succinate + (3S)-Citramalyl-CoA (R03154, EC 2.8.3.22). Catalysed by itaconate CoA-transferase: V6V88_04340.
2-Methylpropanoyl-CoA <=> 2-Methylprop-2-enoyl-CoA. 2-Methylpropanoyl-CoA + Acceptor <=> 2-Methylprop-2-enoyl-CoA + Reduced acceptor (R02661, EC 1.3.8.1). Catalysed by butyryl-CoA dehydrogenase: V6V88_12570.
2-Methylprop-2-enoyl-CoA <=> (S)-3-Hydroxyisobutyryl-CoA. 2-Methylprop-2-enoyl-CoA + H2O <=> (S)-3-Hydroxyisobutyryl-CoA (R04224, EC 4.2.1.17). Catalysed by 3-hydroxyacyl-CoA dehydrogenase / enoyl-CoA hydratase / 3-hydroxybutyryl-CoA epimerase: V6V88_18365.
(S)-3-Hydroxyisobutyrate <=> (S)-Methylmalonate semialdehyde. (S)-3-Hydroxyisobutyrate + NAD+ <=> (S)-Methylmalonate semialdehyde + NADH + H+ (R05066, EC 1.1.1.31). Catalysed by 3-hydroxyisobutyrate dehydrogenase: mmsB (V6V88_11640).
(S)-Methylmalonate semialdehyde <=> Methylmalonate. (S)-Methylmalonate semialdehyde + NAD+ + H2O <=> Methylmalonate + NADH + H+ (R03869, EC 1.2.1.3). Catalysed by aldehyde dehydrogenase (NAD+): V6V88_24065.
(S)-Methylmalonate semialdehyde <=> L-3-Aminoisobutanoate. L-3-Aminoisobutanoate + 2-Oxoglutarate <=> (S)-Methylmalonate semialdehyde + L-Glutamate (R04188, EC 2.6.1.22). Catalysed by 4-aminobutyrate aminotransferase / (S)-3-amino-2-methylpropionate transaminase / 5-aminovalerate transaminase: gabT.
Itaconate <=> Itaconyl-CoA. ATP + Itaconate + CoA <=> ADP + Orthophosphate + Itaconyl-CoA (R02404, EC 6.2.1.5). Catalysed by succinyl-CoA synthetase alpha subunit: sucD; succinyl-CoA synthetase beta subunit: sucC.
Itaconate <=> Itaconyl-CoA. Succinyl-CoA + Itaconate <=> Succinate + Itaconyl-CoA (R02407, EC 2.8.3.-). Catalysed by itaconate CoA-transferase: V6V88_04340.
Guanosine 3'-diphosphate 5'-triphosphate <=> Guanosine 3',5'-bis(diphosphate). Guanosine 3'-diphosphate 5'-triphosphate + H2O <=> Guanosine 3',5'-bis(diphosphate) + Orthophosphate (R03409, EC 3.6.1.11, 3.6.1.40). Catalysed by exopolyphosphatase / guanosine-5'-triphosphate,3'-diphosphate pyrophosphatase: ppx (V6V88_20460).
GDP <=> GTP. GTP + Pyruvate <=> GDP + Phosphoenolpyruvate (R00430, EC 2.7.1.40). Catalysed by pyruvate kinase: pyk.
Xanthosine 5'-phosphate <=> Xanthosine. Xanthosine 5'-phosphate + H2O <=> Xanthosine + Orthophosphate (R02719, EC 3.1.3.5). Catalysed by 5'-nucleotidase: V6V88_25130; 5'/3'-nucleotidase: surE.
dGTP <=> dGMP. dGTP + H2O <=> dGMP + Diphosphate (R01855, EC 3.6.1.-). Catalysed by XTP/dITP diphosphohydrolase: rdgB (V6V88_13015).
Deoxyguanosine <=> dGMP. dGMP + H2O <=> Deoxyguanosine + Orthophosphate (R01968, EC 3.1.3.5). Catalysed by 5'-nucleotidase: V6V88_25130; 5'/3'-nucleotidase: surE.
Tetrahydrofolate <=> 10-Formyltetrahydrofolate. 10-Formyltetrahydrofolate + H2O <=> Formate + Tetrahydrofolate (R00944, EC 3.5.1.10). Catalysed by formyltetrahydrofolate deformylase: purU (V6V88_04455).
Tetrahydrofolate <=> 10-Formyltetrahydrofolate. L-Methionyl-tRNA + 10-Formyltetrahydrofolate <=> Tetrahydrofolate + N-Formylmethionyl-tRNA (R03940, EC 2.1.2.9). Catalysed by methionyl-tRNA formyltransferase: fmt (V6V88_25825).
Tetrahydrofolate <=> 5,10-Methenyltetrahydrofolate. 5'-Phosphoribosylglycinamide + 5,10-Methenyltetrahydrofolate + H2O <=> 5'-Phosphoribosyl-N-formylglycinamide + Tetrahydrofolate (R04326, EC 2.1.2.2). Catalysed by phosphoribosylglycinamide formyltransferase 1: purN.
Thiosulfate <=> Sulfite. Thiosulfate + Cyanide ion <=> Sulfite + Thiocyanate (R01931, EC 2.8.1.1). Catalysed by thiosulfate/3-mercaptopyruvate sulfurtransferase: V6V88_07500.
Adenosine <=> Adenine. Adenosine + Orthophosphate <=> Adenine + alpha-D-Ribose 1-phosphate (R01561, EC 2.4.2.1). Catalysed by purine-nucleoside/S-methyl-5'-thioadenosine phosphorylase / adenosine deaminase: pgeF.
3',5'-Cyclic AMP <=> AMP. 3',5'-Cyclic AMP + H2O <=> AMP (R00191, EC 3.1.4.53). Catalysed by 3',5'-cyclic-AMP phosphodiesterase: cpdA (V6V88_00975).
dATP <=> dADP. dATP + Pyruvate <=> dADP + Phosphoenolpyruvate (R01138, EC 2.7.1.40). Catalysed by pyruvate kinase: pyk.
dADP <=> dAMP. ATP + dAMP <=> ADP + dADP (R01547, EC 2.7.4.3). Catalysed by adenylate kinase: adk.
dAMP <=> Deoxyadenosine. dAMP + H2O <=> Deoxyadenosine + Orthophosphate (R02088, EC 3.1.3.5). Catalysed by 5'-nucleotidase: V6V88_25130; 5'/3'-nucleotidase: surE.
Methanesulfonic acid <=> Sulfite. Methanesulfonic acid + Reduced FMN + Oxygen <=> FMN + Sulfite + H2O + Formaldehyde (R10206, EC 1.14.14.34, 1.14.14.5). Catalysed by FMN reductase: msuE (V6V88_01195).
Dimethylallyl diphosphate <=> tRNA containing 6-isopentenyladenosine. Dimethylallyl diphosphate + tRNA adenine <=> Diphosphate + tRNA containing 6-isopentenyladenosine (R01122, EC 2.5.1.75). Catalysed by tRNA dimethylallyltransferase: miaA (V6V88_04380).
D-Fructose 1-phosphate <=> Glycerone phosphate. D-Fructose 1-phosphate <=> Glycerone phosphate + D-Glyceraldehyde (R02568, EC 4.1.2.13). Catalysed by fructose-bisphosphate aldolase, class II: fba.
CMP <=> Cytidine. CMP + H2O <=> Cytidine + Orthophosphate (R00511, EC 3.1.3.5). Catalysed by 5'-nucleotidase: V6V88_25130; 5'/3'-nucleotidase: surE.
CDP <=> CMP. ATP + CMP <=> ADP + CDP (R00512, EC 2.7.4.25). Catalysed by CMP/dCMP kinase: cmk (V6V88_07105).
dCTP <=> dUTP. dCTP + H2O <=> dUTP + Ammonia (R02325, EC 3.5.4.13). Catalysed by dCTP deaminase: dcd (V6V88_23790).
dUDP <=> dUMP. ATP + dUMP <=> ADP + dUDP (R02098, EC 2.7.4.9). Catalysed by dTMP kinase: tmk.
L-Serine <=> 5,10-Methylenetetrahydromethanopterin. L-Serine + 5,6,7,8-Tetrahydromethanopterin <=> 5,10-Methylenetetrahydromethanopterin + Glycine + H2O (R09099, EC 2.1.2.1). Catalysed by glycine hydroxymethyltransferase: glyA.
Chitobiose <=> N-Acetyl-D-glucosamine. Chitobiose + H2O <=> 2 N-Acetyl-D-glucosamine (R00022, EC 3.2.1.52). Catalysed by beta-N-acetylhexosaminidase: nagZ (V6V88_17770).
Uroporphyrinogen I <=> Coproporphyrinogen I. Uroporphyrinogen I <=> Coproporphyrinogen I + 4 CO2 (R04972, EC 4.1.1.37). Catalysed by uroporphyrinogen decarboxylase: hemE.
Heme <=> Heme O. Heme + H2O + trans,trans-Farnesyl diphosphate <=> Heme O + Diphosphate (R07411, EC 2.5.1.141). Catalysed by heme o synthase: cyoE (V6V88_01035).
Hydroxyproline <=> L-1-Pyrroline-3-hydroxy-5-carboxylate. Hydroxyproline + NAD+ <=> L-1-Pyrroline-3-hydroxy-5-carboxylate + NADH + H+ (R03291, EC 1.5.1.2). Catalysed by pyrroline-5-carboxylate reductase: proC.
Hydroxyproline <=> L-1-Pyrroline-3-hydroxy-5-carboxylate. Hydroxyproline + NADP+ <=> L-1-Pyrroline-3-hydroxy-5-carboxylate + NADPH + H+ (R03293, EC 1.5.1.2). Catalysed by pyrroline-5-carboxylate reductase: proC.
alpha-D-Ribose 1-phosphate <=> D-Ribose 5-phosphate (R01057, EC 5.4.2.2). Catalysed by phosphomannomutase / phosphoglucomutase: V6V88_23600.
UMP <=> Uridine. UMP + H2O <=> Uridine + Orthophosphate (R00963, EC 3.1.3.5). Catalysed by 5'-nucleotidase: V6V88_25130; 5'/3'-nucleotidase: surE.
UMP <=> Uracil. UMP + Diphosphate <=> Uracil + 5-Phospho-alpha-D-ribose 1-diphosphate (R00966, EC 2.4.2.9). Catalysed by uracil phosphoribosyltransferase: upp (V6V88_21100).
Thiamin diphosphate <=> Thiamin monophosphate. Thiamin diphosphate + H2O <=> Thiamin monophosphate + Orthophosphate (R00615, EC 3.6.1.-). Catalysed by ribosome biogenesis GTPase / thiamine phosphate phosphatase: rsgA.
Thiamin diphosphate <=> Thiamin triphosphate. Thiamin diphosphate + ADP <=> Thiamin triphosphate + AMP (R11319, EC 2.7.4.3). Catalysed by adenylate kinase: adk.
1-Phosphatidyl-D-myo-inositol <=> Inositol 1-phosphate. 1-Phosphatidyl-D-myo-inositol + H2O <=> Inositol 1-phosphate + 1,2-Diacyl-sn-glycerol (R03332, EC 3.1.4.3). Catalysed by phospholipase C: V6V88_10820.
2-Polyprenyl-6-methoxy-1,4-benzoquinone <=> 2-Polyprenyl-3-methyl-6-methoxy-1,4-benzoquinone. 2-Polyprenyl-6-methoxy-1,4-benzoquinone + S-Adenosyl-L-methionine <=> 2-Polyprenyl-3-methyl-6-methoxy-1,4-benzoquinone + S-Adenosyl-L-homocysteine (R08774). Catalysed by demethylmenaquinone methyltransferase / 2-methoxy-6-polyprenyl-1,4-benzoquinol methylase: ubiE.
Links Ubiquinol and Ubiquinone. 2 Ubiquinol + Oxygen + 4 H+ <=> 2 Ubiquinone + 2 H2O + 4 H+ (R11325, EC 7.1.1.7). Catalysed by cytochrome bd ubiquinol oxidase subunit I: V6V88_04715.
Links Ubiquinol and Ubiquinone. 2 Ubiquinol + Oxygen + 8 H+ <=> 2 Ubiquinone + 2 H2O + 8 H+ (R11335, EC 7.1.1.3). Catalysed by cytochrome o ubiquinol oxidase subunit II: cyoA (V6V88_21660), cyoA (V6V88_22040); cytochrome o ubiquinol oxidase subunit I: cyoB (V6V88_21665), cyoB (V6V88_22045).
meso-2,6-Diaminoheptanedioate <=> UDP-N-acetylmuramoyl-L-alanyl-gamma-D-glutamyl-meso-2,6-diaminopimelate. ATP + UDP-N-acetylmuramoyl-L-alanyl-D-glutamate + meso-2,6-Diaminoheptanedioate <=> ADP + Orthophosphate + UDP-N-acetylmuramoyl-L-alanyl-gamma-D-glutamyl-meso-2,6-diaminopimelate (R02788, EC 6.3.2.13). Catalysed by MurE/MurF fusion protein: murF (V6V88_03450).
UDP-N-acetylmuramoyl-L-alanyl-gamma-D-glutamyl-meso-2,6-diaminopimelate <=> UDP-N-acetylmuramoyl-L-alanyl-D-glutamyl-6-carboxy-L-lysyl-D-alanyl-D-alanine. ATP + UDP-N-acetylmuramoyl-L-alanyl-gamma-D-glutamyl-meso-2,6-diaminopimelate + D-Alanyl-D-alanine <=> ADP + Orthophosphate + UDP-N-acetylmuramoyl-L-alanyl-D-glutamyl-6-carboxy-L-lysyl-D-alanyl-D-alanine (R04617, EC 6.3.2.10). Catalysed by MurE/MurF fusion protein: murF.
UDP-N-acetylmuramoyl-L-alanyl-D-glutamyl-6-carboxy-L-lysyl-D-alanyl-D-alanine <=> Undecaprenyl-diphospho-N-acetylmuramoyl-L-alanyl-D-glutamyl-meso-2,6-diaminopimeloyl-D-alanyl-D-alanine. UDP-N-acetylmuramoyl-L-alanyl-D-glutamyl-6-carboxy-L-lysyl-D-alanyl-D-alanine + di-trans,poly-cis-Undecaprenyl phosphate <=> UMP + Undecaprenyl-diphospho-N-acetylmuramoyl-L-alanyl-D-glutamyl-meso-2,6-diaminopimeloyl-D-alanyl-D-alanine (R05630, EC 2.7.8.13). Catalysed by phospho-N-acetylmuramoyl-pentapeptide-transferase: mraY (V6V88_03455).

Name of this pathway: Metabolic pathways - Achromobacter sp. E1
KEGG pathway achm01100
